A KEGG organism pathway
Organism: Granulibacter bethesdensis CGDNIH4 (Prokaryotes > Bacteria > Alphaproteobacteria > Granulibacter)
The steps and any description are KEGG's general ones. This genome's genes are matched to them by orthology.

Reaction sequence 1 (genes listed for only part of it):
Step 1: Chorismate <=> 4-Hydroxybenzoate. 4-Hydroxybenzoate + Pyruvate <=> Chorismate (R01302, EC 4.1.3.40). Catalysed by chorismate lyase / 3-hydroxybenzoate synthase: GbCGDNIH4_0917.
Step 2: 4-Hydroxybenzoate + all-trans-Polyprenyl diphosphate => 4-Hydroxy-3-polyprenylbenzoate. all-trans-Polyprenyl diphosphate + 4-Hydroxybenzoate <=> 4-Hydroxy-3-polyprenylbenzoate + Diphosphate (R05000, EC 2.5.1.39). Catalysed by 4-hydroxybenzoate polyprenyltransferase: GbCGDNIH4_2188.
Step 3: 4-Hydroxy-3-polyprenylbenzoate => 2-Polyprenylphenol. Reaction R04985. No gene is listed for this step.
Step 4: 2-Polyprenylphenol => 2-Polyprenyl-6-hydroxyphenol. Reaction R08768. No gene is listed for this step.
Step 5: 2-Polyprenyl-6-hydroxyphenol => 2-Polyprenyl-6-methoxyphenol. 2-Polyprenyl-6-hydroxyphenol + S-Adenosyl-L-methionine <=> 2-Polyprenyl-6-methoxyphenol + S-Adenosyl-L-homocysteine (R08769, EC 2.1.1.222). Catalysed by 2-polyprenyl-6-hydroxyphenyl methylase / 3-demethylubiquinone-9 3-methyltransferase: GbCGDNIH4_0599.
Step 6: 2-Polyprenyl-6-methoxyphenol => 2-Methoxy-6-all-trans-polyprenyl-1,4-benzoquinol. 2-Polyprenyl-6-methoxyphenol + Oxygen <=> 2-Methoxy-6-all-trans-polyprenyl-1,4-benzoquinol + H2O (R12658, EC 1.14.13.-). Catalysed by 2-octaprenyl-6-methoxyphenol hydroxylase: GbCGDNIH4_2137.
Step 7: 2-Methoxy-6-all-trans-polyprenyl-1,4-benzoquinol => 5-Methoxy-2-methyl-3-(all-trans-polyprenyl)benzene-1,4-diol. S-Adenosyl-L-methionine + 2-Methoxy-6-all-trans-polyprenyl-1,4-benzoquinol <=> S-Adenosyl-L-homocysteine + 5-Methoxy-2-methyl-3-(all-trans-polyprenyl)benzene-1,4-diol (R09737, EC 2.1.1.201). Catalysed by demethylmenaquinone methyltransferase / 2-methoxy-6-polyprenyl-1,4-benzoquinol methylase: GbCGDNIH4_0158.
Step 8: 5-Methoxy-2-methyl-3-(all-trans-polyprenyl)benzene-1,4-diol => 3-Demethylubiquinol. 5-Methoxy-2-methyl-3-(all-trans-polyprenyl)benzene-1,4-diol + Reduced acceptor + Oxygen <=> 3-Demethylubiquinol + Acceptor + H2O (R12067, EC 1.14.99.60). Catalysed by 3-demethoxyubiquinol 3-hydroxylase: GbCGDNIH4_0714.
Step 9: 3-Demethylubiquinol => Ubiquinol. S-Adenosyl-L-methionine + 3-Demethylubiquinol <=> S-Adenosyl-L-homocysteine + Ubiquinol (R12657, EC 2.1.1.64). Catalysed by 2-polyprenyl-6-hydroxyphenyl methylase / 3-demethylubiquinone-9 3-methyltransferase: GbCGDNIH4_0599.

Further reactions:
  Demethylmenaquinol => Menaquinol. Demethylmenaquinol + S-Adenosyl-L-methionine <=> Menaquinol + S-Adenosyl-L-homocysteine (R09736, EC 2.1.1.163). Catalysed by demethylmenaquinone methyltransferase / 2-methoxy-6-polyprenyl-1,4-benzoquinol methylase: GbCGDNIH4_0158.
  Phylloquinone => Phylloquinol. Phylloquinone + NADH + H+ <=> Phylloquinol + NAD+ (R03816, EC 1.6.5.2). Catalysed by NAD(P)H dehydrogenase (quinone): GbCGDNIH4_7084.
  Links 2-Polyprenyl-3-methyl-6-methoxy-1,4-benzoquinone and 2-Polyprenyl-3-methyl-5-hydroxy-6-methoxy-1,4-benzoquinone. 2-Polyprenyl-3-methyl-6-methoxy-1,4-benzoquinone + Reduced acceptor + Oxygen <=> 2-Polyprenyl-3-methyl-5-hydroxy-6-methoxy-1,4-benzoquinone + Acceptor + H2O (R08775, EC 1.14.13.-). Catalysed by 3-demethoxyubiquinol 3-hydroxylase: GbCGDNIH4_0714.
  Menaquinone => Menaquinol. Menaquinone + H+ + NADH <=> Menaquinol + NAD+ (R02964, EC 1.6.5.2). Catalysed by NAD(P)H dehydrogenase (quinone): GbCGDNIH4_7084.
  2-Polyprenyl-6-methoxyphenol + Oxygen <=> 2-Polyprenyl-6-methoxy-1,4-benzoquinone + H2O (R08773, EC 1.14.13.-). Catalysed by 2-octaprenyl-6-methoxyphenol hydroxylase: GbCGDNIH4_2137.
  2-Polyprenyl-6-methoxy-1,4-benzoquinone + S-Adenosyl-L-methionine <=> 2-Polyprenyl-3-methyl-6-methoxy-1,4-benzoquinone + S-Adenosyl-L-homocysteine (R08774). Catalysed by demethylmenaquinone methyltransferase / 2-methoxy-6-polyprenyl-1,4-benzoquinol methylase: GbCGDNIH4_0158.

This pathway is Ubiquinone and other terpenoid-quinone biosynthesis - Granulibacter bethesdensis CGDNIH4.
KEGG pathway gbs00130
Class: Metabolism > Metabolism of cofactors and vitamins

Ubiquinone (UQ), also called coenzyme Q, and plastoquinone (PQ) are electron carriers in oxidative phosphorylation and photosynthesis, respectively. The quinoid nucleus of ubiquinone is derived from the shikimate pathway; 4-hydroxybenzoate is directly formed from chorismate in bacteria, while it can be formed from either chorismate or tyrosine in yeast. The following biosynthesis of terpenoid moiety involves reactions of prenylation, decarboxylation, and three hydroxylations alternating with three methylations. The order of these reactions are somewhat different between bacteria and yeast. Phylloquinone (vitamin K1), menaquinone (vitamin K2), and tocopherol (vitamin E) are fat-soluble vitamins. Phylloquinone is a compound present in all photosynthetic plants serving as a cofactor for photosystem I-mediated electron transport. Menaquinone is an obligatory component of the electron-transfer pathway in bacteria.
